Tyrosine degradation in Mus musculus
Subsystem of mitoMAP (conservative Mouse-GEM GPR patch) (james-os/Metabolic-pipeline), a genome-scale metabolic model of Mus musculus. It holds 6 reactions and 12 genes.

reaction | equation | compartment | EC | gene rule | PMID
TYRTA: TYRTA L-Tyrosine + 2-Oxoglutarate --> 3-(4-Hydroxyphenyl)pyruvate + L-Glutamate | 2-Oxoglutarate + L-Tyrosine <-> 3-(4-Hydroxyphenyl)pyruvate + L-Glutamate | cytosol | 2.6.1.1, 2.6.1.5, 2.6.1.57 | Got1 or ENSG00000120053 | -
34HPPOR: 34HPPOR 3-(4-Hydroxyphenyl)pyruvate + Oxygen --> Homogentisate + CO2 | 3-(4-Hydroxyphenyl)pyruvate + Oxygen -> CO2 + Homogentisate | cytosol | 1.13.11.27 | Hpd or ENSG00000158104 | -
HGNTOR: HGNTOR Homogentisate + Oxygen --> 4-Maleylacetoacetate | Homogentisate + Oxygen -> 4-Maleylacetoacetate + H | cytosol | 1.13.11.5 | Hgd or ENSG00000113924 | -
MACACI: MACACI 4-Maleylacetoacetate --> 4-Fumarylacetoacetate | 4-Maleylacetoacetate -> 4-Fumarylacetoacetate | cytosol | 5.2.1.2 | Gstz1 or ENSG00000100577 | -
FUMAC: FUMAC 4-Fumarylacetoacetate + H2O --> Acetoacetate + Fumarate | 4-Fumarylacetoacetate + H2O -> Acetoacetate + Fumarate + H | cytosol | 3.7.1.2 | Fah or ENSG00000103876 | -
TYRTB_mitoMap: TYRTB mitoMap L-Tyrosine + H2O + Oxygen --> 3-(4-Hydroxyphenyl)pyruvate + Ammonia + Hydrogen peroxide | H2O + Oxygen + L-Tyrosine -> 3-(4-Hydroxyphenyl)pyruvate + Hydrogen peroxide + Ammonia | cytosol | - | ENSMUSG00000074141 or ENSG00000104951 | -

Genes: Got1, ENSG00000120053, ENSMUSG00000074141, ENSG00000104951, Hpd, ENSG00000158104, Hgd, ENSG00000113924, Gstz1, ENSG00000100577, Fah, ENSG00000103876